bsubtilis (hollowjellyfish0405/GEM-Analysis-gapseq-AlphaGEM-Zebrafish): coumarins biosynthesis (engineered)
Organism: an organism or community that the file does not name
3 reactions and 4 genes.

reaction | equation | compartment | EC | gene rule | PMID
rxn00495_c0: L-phenylalanine ammonia-lyase (trans-cinnamate-forming) | L-Phenylalanine -> NH3 + (E)-Cinnamate | cytosol | 4.3.1.23, 4.3.1.25 | sp_P10944_P10944 | -
rxn00530_c0: L-tyrosine ammonia-lyase (trans-p-hydroxycinnamate-forming) | L-Tyrosine -> NH3 + 4-Coumarate | cytosol | 4.3.1.23, 4.3.1.25 | sp_P10944_P10944 | -
rxn01571_c0: Ferulate:CoA ligase (AMP-forming) | ATP + CoA + Ferulate -> PPi + H+ + AMP + Feruloyl-CoA | cytosol | 6.2.1.34 | sp_O31826_O31826 or sp_P23971_P23971 or sp_P96575_P96575 | -